AGORA2 Streptococcus mutans 11A1: Reactions with no subsystem
Organism: Streptococcus mutans 11A1
8 reactions and 12 genes.

1. ATP synthase (four protons for one ATP) (ATPS4), EC 3.6.3.14
   ADP [cytosol] + 4 H+ [extracellular space] + phosphate [cytosol] -> ATP [cytosol] + H2O [cytosol] + 3 H+ [cytosol]
   Genes: (I6L88_RS02085 or SMU3_RS04255) and SMU3_RS04235 and unknown gene and SMU3_RS04240 and unknown gene and SMU3_RS04250 and unknown genes and SMU3_RS04245

2. cytochrome oxidase bd (ubiquinol-8: 2 protons) (CYTBD), EC 1.10.3.14
   2 H+ [cytosol] + 0.5 O2 [cytosol] + Ubiquinol-8 [cytosol] -> H2O [cytosol] + 2 H+ [extracellular space] + Ubiquinone-8 [cytosol]
   Genes: unknown genes and SMU3_RS07365 and unknown gene and SMU3_RS07370 and unknown gene

3. Fe2 NAD oxidoreductase (FE2DH)
   2 Fe2+ + H+ + NAD+ <-> 2 Fe3+ + NADH  (cytosol)
   Genes: SMU3_RS06245

4. bio1
   0.0079397 10-Formyltetrahydrofolate + 0.0079397 2-Demethylmenaquinone 8 + 0.0079397 5-Methyltetrahydrofolate + 0.0079397 acyl carrier protein + 0.0018061 Peptidoglycan polymer (n subunits) + 0.0079397 Adenosylcobalamin + 0.0018061 Anteisoheptadecanoyllipoteichoic acid (n=24), linked, unsubstituted + 0.0018061 Anteisoheptadecanoyllipoteichoic acid (n=24), linked, N-acetyl-D-glucosamine + 0.0018061 Anteisoheptadecanoyllipoteichoic acid (n=24), linked, D-alanine substituted + 0.0018061 Anteisoheptadecanoyllipoteichoic acid (n=24), linked, glucose substituted + 0.26756 L-alanine + 0.0079397 S-Adenosyl-L-methionine + 0.1934 L-arginine + 0.14833 L-asparagine + 0.14833 L-aspartate + 41.2914 ATP + 0.0079397 calcium(2+) + 0.0079397 Chloride + 0.0085871 cardiolipin (tetraoctadecanoyl, n-C18:0) + 0.0085871 cardiolipin (14-methyl-hexadecanoyl, anteiso-C17) + 0.0085871 cardiolipin (15-methyl-hexadecanoyl, iso-C17) + 0.0079397 CoA + 0.0079397 Co2+ + 0.026124 CTP + 0.0079397 Cu2+ + 0.056954 L-cysteine + 0.016959 dATP + 0.0099176 dCTP + 0.0099176 dGTP + DNA replication + 0.016959 dTTP + 0.0079397 FAD + 0.0079397 Fe2+ + 0.0079397 Fe3+ + 0.261 L-glutamine + 0.261 L-glutamate + 0.40933 Glycine + 0.0018061 glycerol teichoic acid (n=45), linked, unsubstituted + 0.0018061 glycerol teichoic acid (n=45), linked, D-ala substituted + 0.0018061 glycerol teichoic acid (n=45), linked, glucose substituted + 0.0079397 Reduced glutathione + 0.042403 GTP + 41.257 H+ + 0.081948 L-histidine + 0.0018061 Isoheptadecanoyllipoteichoic acid (n=24), linked, unsubstituted + 0.0018061 Isoheptadecanoyllipoteichoic acid (n=24), linked, N-acetyl-D-glucosamine + 0.0018061 Isoheptadecanoyllipoteichoic acid (n=24), linked, D-alanine substituted + 0.0018061 Isoheptadecanoyllipoteichoic acid (n=24), linked, glucose substituted + 0.27043 L-isoleucine + 0.0079397 potassium + 0.34746 L-leucine + 0.3237 L-lysine + 0.1135 L-methionine + 0.0079397 magnesium + 0.0079397 Mn2+ + 0.0079397 Menaquinone 8 + 0.0079397 NAD+ + 0.0079397 NADP+ + 0.0085871 phosphatidylethanolamine (dioctadecanoyl, n-C18:0) + 0.0085871 Phosphatidylethanolamine (14-methyl-hexadecanoyl, anteiso-C17) + 0.0085871 Phosphatidylethanolamine (15-methyl-hexadecanoyl, iso-C17) + 0.0085871 Phosphatidylglycerol (dioctadecanoyl, n-C18:0) + 0.0085871 Phosphatidylglycerol (14-methyl-hexadecanoyl, anteiso-C17) + 0.0085871 Phosphatidylglycerol (15-methyl-hexadecanoyl, iso-C17) + 0.17619 L-phenylalanine + 0.0079397 Protoheme + 0.16103 L-proline + Protein biosynthesis + 0.0079397 Putrescine + 0.0079397 Pyridoxal 5-phosphate + 0.0079397 Ubiquinone-8 + 0.0079397 Riboflavin + RNA transcription + 0.21675 L-serine + 0.0079397 Siroheme + 0.0079397 sulfate + 0.0079397 Spermidine + 0.0018061 Stearoyllipoteichoic acid (n=24), linked, unsubstituted + 0.0018061 Stearoyllipoteichoic acid (n=24), linked, N-acetyl-D-glucosamine + 0.0018061 Stearoyllipoteichoic acid (n=24), linked, D-alanine substituted + 0.0018061 Stearoyllipoteichoic acid (n=24), linked, glucose substituted + 0.0018061 minor teichoic acid (acetylgalactosamine glucose phosphate, n=30) + 0.0079397 5,6,7,8-Tetrahydrofolate + 0.0079397 Thiamine diphosphate + 0.18684 L-threonine + 0.054496 L-tryptophan + 0.11104 L-tyrosine + 0.0018061 Undecaprenyl diphosphate + 0.028225 UTP + 0.30772 L-valine + 0.0079397 Zinc -> 0.0072242 Peptidoglycan polymer (n-1 subunits) + 41.257 ADP + 0.0079397 apoprotein + Produced biomass + 0.0079397 Cobinamide + 0.0079397 5,6-Dimethylbenzimidazole + 45.354 H2O + 41.2491 phosphate + 0.1849 Diphosphate  (cytosol)

5. flavin reductase (NAD) (FLVRx), EC 1.5.1.36, 1.5.1.41
   H+ + NADH + Riboflavin -> NAD+ + Reduced riboflavin  (cytosol)
   Genes: SMU3_RS08660

6. NADH dehydrogenase (menaquinone-8 & 0 protons) (NADH10), EC 1.6.5.3
   H+ + Menaquinone 8 + NADH -> Menaquinol 8 + NAD+  (cytosol)
   Genes: I6L88_RS06350 or WP_032528176.1

7. NADH dehydrogenase (ubiquinone-8 ) (NADH5), EC 1.6.5.3
   H+ + NADH + Ubiquinone-8 -> NAD+ + Ubiquinol-8  (cytosol)
   Genes: I6L88_RS06350 or WP_032528176.1

8. NADH dehydrogenase (demethylmenaquinone-8 & 0 protons) (NADH9), EC 1.6.5.3
   2-Demethylmenaquinone 8 + H+ + NADH -> 2-Demethylmenaquinol 8 + NAD+  (cytosol)
   Genes: WP_032528176.1 or I6L88_RS06350